bin2.mdl (vicru93/Community-scale-metabolic-modelling-in-AD): Oxidative Phosphorylation
Organism: an organism or community that the file does not name
4 reactions and 6 genes.
The model file names no subsystems; reactions are grouped by the subsystem or pathway that their identifiers have in BiGG, VMH, KEGG or MetaCyc, so a group may be only a fragment of its pathway.

reaction | equation | compartment | EC | gene rule | PMID
NADH dehydrogenase (menaquinone-8 & 0 protons) | NADH + H+ + Menaquinone 8 → NAD + Menaquinol 8 | cytosol | 1.6.5.3 | bin2_IDBA_re-assembly_contigs.fa_assembly.RAST.CDS.127 and bin2_IDBA_re-assembly_contigs.fa_assembly.RAST.CDS.127_mRNA | -
quinone reductase | NADH + H+ + 2-Demethylmenaquinone 8 → NAD + 2-Demethylmenaquinol 8 | cytosol | 1.6.5.3, 1.6.5.2 | bin2_IDBA_re-assembly_contigs.fa_assembly.RAST.CDS.127 and bin2_IDBA_re-assembly_contigs.fa_assembly.RAST.CDS.127_mRNA | -
lactate oxidation | L-Lactate + Ubiquinone-8 → Pyruvate + Ubiquinol-8 | cytosol | 1.1.2.3 | bin2_IDBA_re-assembly_contigs.fa_assembly.RAST.CDS.1953 and bin2_IDBA_re-assembly_contigs.fa_assembly.RAST.CDS.699 and bin2_IDBA_re-assembly_contigs.fa_assembly.RAST.CDS.1953_mRNA and bin2_IDBA_re-assembly_contigs.fa_assembly.RAST.CDS.699_mRNA | -
L-Lactate dehydrogenase (menaquinone) | L-Lactate + Menaquinone 8 → Pyruvate + Menaquinol 8 | cytosol | 1.1.2.3 | bin2_IDBA_re-assembly_contigs.fa_assembly.RAST.CDS.1953 and bin2_IDBA_re-assembly_contigs.fa_assembly.RAST.CDS.699 and bin2_IDBA_re-assembly_contigs.fa_assembly.RAST.CDS.1953_mRNA and bin2_IDBA_re-assembly_contigs.fa_assembly.RAST.CDS.699_mRNA | -

Genes: bin2_IDBA_re-assembly_contigs.fa_assembly.RAST.CDS.127, bin2_IDBA_re-assembly_contigs.fa_assembly.RAST.CDS.127_mRNA, bin2_IDBA_re-assembly_contigs.fa_assembly.RAST.CDS.1953, bin2_IDBA_re-assembly_contigs.fa_assembly.RAST.CDS.699, bin2_IDBA_re-assembly_contigs.fa_assembly.RAST.CDS.1953_mRNA, bin2_IDBA_re-assembly_contigs.fa_assembly.RAST.CDS.699_mRNA